A KEGG organism pathway
Organism: Clostridium taeniosporum (Prokaryotes > Bacteria > Clostridia > Clostridium)
Derived from the reference map by orthology, which does not show that the pathway is active here.

## Reaction sequence 1
Step 1: Uroporphyrinogen III => Precorrin 2. 2 S-Adenosyl-L-methionine + Uroporphyrinogen III <=> 2 S-Adenosyl-L-homocysteine + Precorrin 2 (R03194, EC 2.1.1.107). Catalysed by uroporphyrinogen III methyltransferase / synthase: cobA (BGI42_11100).
Step 2: Precorrin 2 => Sirohydrochlorin. Precorrin 2 + NAD+ <=> Sirohydrochlorin + NADH + H+ (R03947, EC 1.3.1.76). Catalysed by precorrin-2 dehydrogenase: BGI42_11110.
Step 3: Sirohydrochlorin => Cobalt-sirohydrochlorin. Sirohydrochlorin + Cobalt ion <=> Cobalt-sirohydrochlorin + 2 H+ (R05807, EC 4.99.1.3). Catalysed by sirohydrochlorin cobaltochelatase: BGI42_11085, BGI42_11285.
Step 4: Cobalt-sirohydrochlorin => Cobalt-factor III. Cobalt-sirohydrochlorin + S-Adenosyl-L-methionine <=> Cobalt-factor III + S-Adenosyl-L-homocysteine (R05808, EC 2.1.1.151). Catalysed by precorrin-2/cobalt-factor-2 C20-methyltransferase: BGI42_11255.
Step 5: Cobalt-factor III => Cobalt-precorrin 4. S-Adenosyl-L-methionine + Cobalt-factor III + Reduced acceptor <=> S-Adenosyl-L-homocysteine + Cobalt-precorrin 4 + Acceptor (R11580, EC 2.1.1.272). Catalysed by precorrin-3B C17-methyltransferase / cobalt-factor III methyltransferase: cobJ (BGI42_11240).
Step 6: Cobalt-precorrin 4 => Cobalt-precorrin 5A. Cobalt-precorrin 4 + S-Adenosyl-L-methionine <=> Cobalt-precorrin 5A + S-Adenosyl-L-homocysteine (R05810, EC 2.1.1.271). Catalysed by precorrin-4/cobalt-precorrin-4 C11-methyltransferase: cobM (BGI42_11250).
Step 7: Cobalt-precorrin 5A => Cobalt-precorrin 5B. Cobalt-precorrin 5A + H2O <=> Cobalt-precorrin 5B + Acetaldehyde (R07772, EC 3.7.1.12). Catalysed by cobalt-precorrin 5A hydrolase: BGI42_11245.
Step 8: Cobalt-precorrin 5B => Cobalt-precorrin 6. Cobalt-precorrin 5B + S-Adenosyl-L-methionine <=> Cobalt-precorrin 6 + S-Adenosyl-L-homocysteine (R07773, EC 2.1.1.195). Catalysed by cobalt-precorrin-5B (C1)-methyltransferase: cbiD (BGI42_11270).
Step 9: Cobalt-precorrin 6 => Cobalt-dihydro-precorrin 6. Cobalt-precorrin 6 + NADH + H+ <=> Cobalt-dihydro-precorrin 6 + NAD+ (R05812, EC 1.3.1.106). Catalysed by precorrin-6A/cobalt-precorrin-6A reductase: BGI42_11235.
Step 10: Cobalt-dihydro-precorrin 6 => Cobalt-precorrin 7. Cobalt-dihydro-precorrin 6 + S-Adenosyl-L-methionine <=> Cobalt-precorrin 7 + S-Adenosyl-L-homocysteine + CO2 (R07774, EC 2.1.1.196). Catalysed by cobalt-precorrin-6B (C15)-methyltransferase: cbiT (BGI42_11260).
Step 11: Cobalt-precorrin 7 => Cobalt-precorrin 8. Cobalt-precorrin 7 + S-Adenosyl-L-methionine <=> Cobalt-precorrin 8 + S-Adenosyl-L-homocysteine (R07775, EC 2.1.1.289). Catalysed by cobalt-precorrin-7 (C5)-methyltransferase: cbiE (BGI42_11265).
Step 12: Cobalt-precorrin 8 <=> Cobyrinate (R05814, EC 5.4.99.60). Catalysed by precorrin-8X/cobalt-precorrin-8 methylmutase: cbiC (BGI42_11275).
Step 13: Cobyrinate => Cob(II)yrinate a,c diamide. Cobyrinate + 2 L-Glutamine + 2 ATP + 2 H2O <=> Cob(II)yrinate a,c diamide + 2 L-Glutamate + 2 ADP + 2 Orthophosphate (R05815, EC 6.3.5.11). Catalysed by cobyrinic acid a,c-diamide synthase: BGI42_11280.

## Reaction sequence 2
Step 1: Cob(II)yrinate a,c diamide => Adenosyl cobyrinate a,c diamide. 2 ATP + 2 Cob(II)yrinate a,c diamide + [Reduced NADPH---hemoprotein reductase] <=> 2 Triphosphate + 2 Adenosyl cobyrinate a,c diamide + [Oxidized NADPH---hemoprotein reductase] (R12184, EC 2.5.1.17). Catalysed by cob(I)alamin adenosyltransferase: BGI42_11205.
Step 2: Adenosyl cobyrinate a,c diamide => Adenosyl cobyrinate hexaamide. Adenosyl cobyrinate a,c diamide + 4 L-Glutamine + 4 ATP + 4 H2O <=> Adenosyl cobyrinate hexaamide + 4 L-Glutamate + 4 Orthophosphate + 4 ADP (R05225, EC 6.3.5.10). Catalysed by adenosylcobyric acid synthase: BGI42_11165.
Step 3: Adenosyl cobyrinate hexaamide => Adenosyl cobinamide. ATP + Adenosyl cobyrinate hexaamide + (R)-1-Aminopropan-2-ol <=> ADP + Orthophosphate + Adenosyl cobinamide (R07302, EC 6.3.1.10). Catalysed by adenosylcobinamide-phosphate synthase: BGI42_11180.
Step 4: Adenosyl cobinamide => Adenosyl cobinamide phosphate. Adenosyl cobinamide + ATP <=> Adenosyl cobinamide phosphate + ADP (R05221, EC 2.7.1.156). Catalysed by adenosylcobinamide kinase / adenosylcobinamide-phosphate guanylyltransferase: BGI42_11190, BGI42_11200. Alternatively: Adenosyl cobinamide + GTP <=> Adenosyl cobinamide phosphate + GDP (R06558, EC 2.7.1.156). Catalysed by adenosylcobinamide kinase / adenosylcobinamide-phosphate guanylyltransferase: BGI42_11190, BGI42_11200.
* Alternative to steps 3-4: Adenosyl cobyrinate hexaamide => Adenosyl cobinamide phosphate. Adenosyl cobyrinate hexaamide + D-1-Aminopropan-2-ol O-phosphate + ATP <=> Adenosyl cobinamide phosphate + ADP + Orthophosphate (R06529, EC 6.3.1.10). Catalysed by adenosylcobinamide-phosphate synthase: BGI42_11180.
Step 5: Adenosyl cobinamide phosphate => Adenosine-GDP-cobinamide. Adenosyl cobinamide phosphate + GTP <=> Adenosine-GDP-cobinamide + Diphosphate (R05222, EC 2.7.7.62). Catalysed by adenosylcobinamide kinase / adenosylcobinamide-phosphate guanylyltransferase: BGI42_11190, BGI42_11200.
Step 6: New starting compound: Dimethylbenzimidazole => N1-(5-Phospho-alpha-D-ribosyl)-5,6-dimethylbenzimidazole. Nicotinate D-ribonucleotide + Dimethylbenzimidazole <=> Nicotinate + N1-(5-Phospho-alpha-D-ribosyl)-5,6-dimethylbenzimidazole + H+ (R04148, EC 2.4.2.21). Catalysed by nicotinate-nucleotide--dimethylbenzimidazole phosphoribosyltransferase: cobT (BGI42_11230).
Step 7: N1-(5-Phospho-alpha-D-ribosyl)-5,6-dimethylbenzimidazole => alpha-Ribazole. N1-(5-Phospho-alpha-D-ribosyl)-5,6-dimethylbenzimidazole + H2O <=> alpha-Ribazole + Orthophosphate (R04594, EC 3.1.3.73). Catalysed by alpha-ribazole phosphatase: BGI42_11185.
Step 8: Adenosine-GDP-cobinamide + alpha-Ribazole => Cobamide coenzyme. Cobamide coenzyme + GMP <=> Adenosine-GDP-cobinamide + alpha-Ribazole (R05223, EC 2.7.8.26). Catalysed by adenosylcobinamide-GDP ribazoletransferase: BGI42_11195.

## Reaction sequence 3
Step 1: L-Glutamine => Carbamoyl phosphate. 2 ATP + L-Glutamine + HCO3- + H2O <=> 2 ADP + Orthophosphate + L-Glutamate + Carbamoyl phosphate (R00575, EC 6.3.5.5). Catalysed by carbamoyl-phosphate synthase large subunit: BGI42_00265; carbamoyl-phosphate synthase small subunit: BGI42_00260.
Step 2: Carbamoyl phosphate => N-Carbamoyl-L-aspartate. Carbamoyl phosphate + L-Aspartate <=> Orthophosphate + N-Carbamoyl-L-aspartate (R01397, EC 2.1.3.2). Catalysed by aspartate carbamoyltransferase catalytic subunit: pyrB (BGI42_10230); aspartate carbamoyltransferase regulatory subunit: BGI42_10225.
Step 3: N-Carbamoyl-L-aspartate => (S)-Dihydroorotate. (S)-Dihydroorotate + H2O <=> N-Carbamoyl-L-aspartate (R01993, EC 3.5.2.3). Catalysed by dihydroorotase: BGI42_10220.
Step 4: (S)-Dihydroorotate => Orotate. (S)-Dihydroorotate + NAD+ <=> Orotate + H+ + NADH (R01869, EC 1.3.1.14). Catalysed by dihydroorotate dehydrogenase electron transfer subunit: BGI42_10210; dihydroorotate dehydrogenase (NAD+) catalytic subunit: BGI42_03070, BGI42_10205.
Step 5: Orotate + 5-Phospho-alpha-D-ribose 1-diphosphate => Orotidine 5'-phosphate. Orotidine 5'-phosphate + Diphosphate <=> Orotate + 5-Phospho-alpha-D-ribose 1-diphosphate (R01870, EC 2.4.2.10). Catalysed by orotate phosphoribosyltransferase: BGI42_10200.
Step 6: Orotidine 5'-phosphate => UMP. Orotidine 5'-phosphate <=> UMP + CO2 (R00965, EC 4.1.1.23). Catalysed by orotidine-5'-phosphate decarboxylase: pyrF (BGI42_10215).

## Reaction sequence 4
Step 1: UMP <=> UDP. ATP + UMP <=> ADP + UDP (R00158, EC 2.7.4.22). Catalysed by uridylate kinase: BGI42_05780.
Step 2: UDP <=> UTP. ATP + UDP <=> ADP + UTP (R00156, EC 2.7.4.6). Catalysed by nucleoside-diphosphate kinase: BGI42_04580.
Step 3: UTP => CTP. ATP + UTP + Ammonia <=> ADP + Orthophosphate + CTP (R00571, EC 6.3.4.2). Catalysed by CTP synthase: BGI42_02150. Alternatively: ATP + UTP + L-Glutamine + H2O <=> ADP + Orthophosphate + CTP + L-Glutamate (R00573, EC 6.3.4.2). Catalysed by CTP synthase: BGI42_02150.
Step 4: CTP <=> CDP. ATP + CDP <=> ADP + CTP (R00570, EC 2.7.4.6). Catalysed by nucleoside-diphosphate kinase: BGI42_04580.

## Reaction sequence 5
Step 1: Pantothenate => D-4'-Phosphopantothenate. ATP + Pantothenate <=> ADP + D-4'-Phosphopantothenate (R03018, EC 2.7.1.33). Catalysed by type III pantothenate kinase: BGI42_00765.
Step 2: D-4'-Phosphopantothenate => (R)-4'-Phosphopantothenoyl-L-cysteine. CTP + D-4'-Phosphopantothenate + L-Cysteine <=> CMP + Diphosphate + (R)-4'-Phosphopantothenoyl-L-cysteine (R04231, EC 6.3.2.5). Catalysed by phosphopantothenoylcysteine decarboxylase / phosphopantothenate---cysteine ligase: coaBC (BGI42_05545).
Step 3: (R)-4'-Phosphopantothenoyl-L-cysteine => Pantetheine 4'-phosphate. (R)-4'-Phosphopantothenoyl-L-cysteine <=> Pantetheine 4'-phosphate + CO2 (R03269, EC 4.1.1.36). Catalysed by phosphopantothenoylcysteine decarboxylase / phosphopantothenate---cysteine ligase: coaBC.
Step 4: Pantetheine 4'-phosphate => Dephospho-CoA. ATP + Pantetheine 4'-phosphate <=> Diphosphate + Dephospho-CoA (R03035, EC 2.7.7.3). Catalysed by pantetheine-phosphate adenylyltransferase: BGI42_05630.
Step 5: Dephospho-CoA => CoA. ATP + Dephospho-CoA <=> ADP + CoA (R00130, EC 2.7.1.24). Catalysed by dephospho-CoA kinase: BGI42_10385.

## Reaction sequence 6
Step 1: IMP => N6-(1,2-Dicarboxyethyl)-AMP. GTP + IMP + L-Aspartate <=> GDP + Orthophosphate + N6-(1,2-Dicarboxyethyl)-AMP (R01135, EC 6.3.4.4). Catalysed by adenylosuccinate synthase: BGI42_14485.
Step 2: N6-(1,2-Dicarboxyethyl)-AMP => AMP. N6-(1,2-Dicarboxyethyl)-AMP <=> Fumarate + AMP (R01083, EC 4.3.2.2). Catalysed by adenylosuccinate lyase: BGI42_05940.
Step 3: AMP => ADP. ATP + AMP <=> 2 ADP (R00127, EC 2.7.4.3). Catalysed by adenylate kinase: BGI42_01180.
Step 4: ADP => ATP. ATP + NDP <=> ADP + Nucleoside triphosphate (R00331, EC 2.7.4.6). Catalysed by nucleoside-diphosphate kinase: BGI42_04580.

## Reaction sequence 7
Step 1: Tetrahydrofolate => 5,10-Methylenetetrahydrofolate. 5,10-Methylenetetrahydrofolate + Glycine + H2O <=> Tetrahydrofolate + L-Serine (R00945, EC 2.1.2.1). Catalysed by glycine hydroxymethyltransferase: BGI42_05020.
Step 2: 5,10-Methylenetetrahydrofolate <=> 5,10-Methenyltetrahydrofolate. 5,10-Methylenetetrahydrofolate + NADP+ <=> 5,10-Methenyltetrahydrofolate + NADPH (R01220, EC 1.5.1.5). Catalysed by methylenetetrahydrofolate dehydrogenase (NADP+) / methenyltetrahydrofolate cyclohydrolase: BGI42_09295.
Step 3: 5,10-Methenyltetrahydrofolate <=> 10-Formyltetrahydrofolate. 5,10-Methenyltetrahydrofolate + H2O <=> 10-Formyltetrahydrofolate + H+ (R01655, EC 3.5.4.9). Catalysed by methylenetetrahydrofolate dehydrogenase (NADP+) / methenyltetrahydrofolate cyclohydrolase: BGI42_09295; methenyltetrahydrofolate cyclohydrolase: BGI42_09540.
Step 4: 10-Formyltetrahydrofolate => Tetrahydrofolate. Tetrahydrofolate + Formate + ATP <=> ADP + Orthophosphate + 10-Formyltetrahydrofolate (R00943, EC 6.3.4.3). Catalysed by formate--tetrahydrofolate ligase: BGI42_00760.

## Reaction sequence 8 (genes listed for only part of it)
Step 1: GTP => 2,5-Diamino-6-(5-phospho-D-ribosylamino)pyrimidin-4(3H)-one. GTP + 4 H2O <=> Formate + 2,5-Diamino-6-(5-phospho-D-ribosylamino)pyrimidin-4(3H)-one + 2 Orthophosphate (R00425, EC 3.5.4.25). Catalysed by 3,4-dihydroxy 2-butanone 4-phosphate synthase / GTP cyclohydrolase II: BGI42_05965.
Step 2: 2,5-Diamino-6-(5-phospho-D-ribosylamino)pyrimidin-4(3H)-one => 5-Amino-6-(5'-phosphoribosylamino)uracil. 2,5-Diamino-6-(5-phospho-D-ribosylamino)pyrimidin-4(3H)-one + H2O <=> 5-Amino-6-(5'-phosphoribosylamino)uracil + Ammonia (R03459, EC 3.5.4.26). Catalysed by diaminohydroxyphosphoribosylaminopyrimidine deaminase / 5-amino-6-(5-phosphoribosylamino)uracil reductase: ribD (BGI42_05955).
Step 3: 5-Amino-6-(5'-phosphoribosylamino)uracil => 5-Amino-6-(5'-phospho-D-ribitylamino)uracil. 5-Amino-6-(5'-phospho-D-ribitylamino)uracil + NADP+ <=> 5-Amino-6-(5'-phosphoribosylamino)uracil + NADPH + H+ (R03458, EC 1.1.1.193). Catalysed by diaminohydroxyphosphoribosylaminopyrimidine deaminase / 5-amino-6-(5-phosphoribosylamino)uracil reductase: ribD.
Step 4: 5-Amino-6-(5'-phospho-D-ribitylamino)uracil => 5-Amino-6-(1-D-ribitylamino)uracil. Reaction R07280. No gene is listed for this step.
Step 5: New starting compound: D-Ribulose 5-phosphate => L-3,4-Dihydroxybutan-2-one 4-phosphate. D-Ribulose 5-phosphate <=> L-3,4-Dihydroxybutan-2-one 4-phosphate + Formate (R07281, EC 4.1.99.12). Catalysed by 3,4-dihydroxy 2-butanone 4-phosphate synthase / GTP cyclohydrolase II: BGI42_05965.
Step 6: 5-Amino-6-(1-D-ribitylamino)uracil + L-3,4-Dihydroxybutan-2-one 4-phosphate => 6,7-Dimethyl-8-(D-ribityl)lumazine. 5-Amino-6-(1-D-ribitylamino)uracil + L-3,4-Dihydroxybutan-2-one 4-phosphate <=> 6,7-Dimethyl-8-(D-ribityl)lumazine + 2 H2O + Orthophosphate (R04457, EC 2.5.1.78). Catalysed by 6,7-dimethyl-8-ribityllumazine synthase: BGI42_05970.
Step 7: 6,7-Dimethyl-8-(D-ribityl)lumazine => Riboflavin. 2 6,7-Dimethyl-8-(D-ribityl)lumazine <=> Riboflavin + 5-Amino-6-(1-D-ribitylamino)uracil (R00066, EC 2.5.1.9). Catalysed by riboflavin synthase: BGI42_05960.
Step 8: Riboflavin => FMN. ATP + Riboflavin <=> ADP + FMN (R00549, EC 2.7.1.26). Catalysed by riboflavin kinase / FMN adenylyltransferase: ribF (BGI42_05865).
Step 9: FMN => FAD. ATP + FMN <=> Diphosphate + FAD (R00161, EC 2.7.7.2). Catalysed by riboflavin kinase / FMN adenylyltransferase: ribF.

## Reaction sequence 9 (genes listed for only part of it)
Step 1: L-Glutamyl-tRNA(Glu) => (S)-4-Amino-5-oxopentanoate. L-Glutamyl-tRNA(Glu) + NADPH + H+ <=> (S)-4-Amino-5-oxopentanoate + tRNA(Glu) + NADP+ (R04109, EC 1.2.1.70). Catalysed by glutamyl-tRNA reductase: BGI42_11115.
Step 2: (S)-4-Amino-5-oxopentanoate => 5-Aminolevulinate. 5-Aminolevulinate <=> (S)-4-Amino-5-oxopentanoate (R02272, EC 5.4.3.8). Catalysed by glutamate-1-semialdehyde 2,1-aminomutase: hemL (BGI42_11090).
Step 3: 5-Aminolevulinate => Porphobilinogen. 2 5-Aminolevulinate <=> Porphobilinogen + 2 H2O (R00036, EC 4.2.1.24). Catalysed by porphobilinogen synthase: BGI42_11095.
Step 4: Porphobilinogen => Hydroxymethylbilane. 4 Porphobilinogen + H2O <=> Hydroxymethylbilane + 4 Ammonia (R00084, EC 2.5.1.61). Catalysed by hydroxymethylbilane synthase: BGI42_11105.
Step 5: Hydroxymethylbilane => Uroporphyrinogen III. Hydroxymethylbilane <=> Uroporphyrinogen III + H2O (R03165, EC 4.2.1.75). Catalysed by uroporphyrinogen III methyltransferase / synthase: cobA.
Step 6: Uroporphyrinogen III => Precorrin 2. Reaction R03194 (cobA), as in step 1 of reaction sequence 1.
Step 7: Precorrin 2 => Sirohydrochlorin. Reaction R03947 (BGI42_11110), as in step 2 of reaction sequence 1.
Step 8: Sirohydrochlorin => Siroheme. Reaction R02864. No gene is listed for this step.

## Reaction sequence 10 (genes listed for only part of it)
Step 1: Uroporphyrinogen III => Precorrin 2. Reaction R03194 (cobA), as in step 1 of reaction sequence 1.
Step 2: Precorrin 2 => Precorrin 3A. S-Adenosyl-L-methionine + Precorrin 2 <=> S-Adenosyl-L-homocysteine + Precorrin 3A + H+ (R03948, EC 2.1.1.130). Catalysed by precorrin-2/cobalt-factor-2 C20-methyltransferase: BGI42_11255.
Step 3: Precorrin 3A => Precorrin 3B. Reaction R05217. No gene is listed for this step.
Step 4: Precorrin 3B => Precorrin 4. S-Adenosyl-L-methionine + Precorrin 3B <=> S-Adenosyl-L-homocysteine + Precorrin 4 (R05180, EC 2.1.1.131). Catalysed by precorrin-3B C17-methyltransferase / cobalt-factor III methyltransferase: cobJ.
Step 5: Precorrin 4 => Precorrin 5. S-Adenosyl-L-methionine + Precorrin 4 <=> S-Adenosyl-L-homocysteine + Precorrin 5 (R05181, EC 2.1.1.133). Catalysed by precorrin-4/cobalt-precorrin-4 C11-methyltransferase: cobM.
Step 6: Precorrin 5 => Precorrin 6X. Reaction R05219. No gene is listed for this step.
Step 7: Precorrin 6X => Precorrin 6Y. Precorrin 6Y + NADP+ <=> Precorrin 6X + NADPH + H+ (R05150, EC 1.3.1.54). Catalysed by precorrin-6A/cobalt-precorrin-6A reductase: BGI42_11235.
Step 8: Precorrin 6Y => Precorrin 8X. Reaction R05149. No gene is listed for this step.
Step 9: Precorrin 8X <=> Hydrogenobyrinate (R05177, EC 5.4.99.61). Catalysed by precorrin-8X/cobalt-precorrin-8 methylmutase: cbiC.
Step 10: Hydrogenobyrinate => Hydrogenobyrinate a,c diamide. Hydrogenobyrinate + 2 L-Glutamine + 2 ATP + 2 H2O <=> Hydrogenobyrinate a,c diamide + 2 Orthophosphate + 2 L-Glutamate + 2 ADP (R05224, EC 6.3.5.9). Catalysed by cobyrinic acid a,c-diamide synthase: BGI42_11280.
Step 11: Hydrogenobyrinate a,c diamide => Cob(II)yrinate a,c diamide. Reaction R05227. No gene is listed for this step.

## Reaction sequence 11 (genes listed for only part of it)
Step 1: Malonyl-[acyl-carrier protein] => Malonyl-[acp] methyl ester. Reaction R09543. No gene is listed for this step.
Step 2: Malonyl-[acp] methyl ester => 3-Ketoglutaryl-[acp] methyl ester. Malonyl-[acp] methyl ester + Malonyl-[acyl-carrier protein] <=> 3-Ketoglutaryl-[acp] methyl ester + CO2 + Acyl-carrier protein (R10115, EC 2.3.1.179). Catalysed by 3-oxoacyl-[acyl-carrier-protein] synthase II: fabF (BGI42_05270).
Step 3: 3-Ketoglutaryl-[acp] methyl ester => 3-Hydroxyglutaryl-[acp] methyl ester. 3-Ketoglutaryl-[acp] methyl ester + NADPH + H+ <=> 3-Hydroxyglutaryl-[acp] methyl ester + NADP+ (R10116, EC 1.1.1.100). Catalysed by 3-oxoacyl-[acyl-carrier protein] reductase: BGI42_05035, BGI42_05265, BGI42_05310.
Step 4: 3-Hydroxyglutaryl-[acp] methyl ester => Enoylglutaryl-[acp] methyl ester. 3-Hydroxyglutaryl-[acp] methyl ester <=> Enoylglutaryl-[acp] methyl ester + H2O (R10117, EC 4.2.1.59). Catalysed by 3-hydroxyacyl-[acyl-carrier-protein] dehydratase: fabZ (BGI42_05280).
Step 5: Enoylglutaryl-[acp] methyl ester => Glutaryl-[acp] methyl ester. Reaction R10118. No gene is listed for this step.
Step 6: Glutaryl-[acp] methyl ester => 3-Ketopimeloyl-[acp] methyl ester. Glutaryl-[acp] methyl ester + Malonyl-[acyl-carrier protein] <=> 3-Ketopimeloyl-[acp] methyl ester + CO2 + Acyl-carrier protein (R10119, EC 2.3.1.179). Catalysed by 3-oxoacyl-[acyl-carrier-protein] synthase II: fabF.
Step 7: 3-Ketopimeloyl-[acp] methyl ester => 3-Hydroxypimeloyl-[acp] methyl ester. 3-Ketopimeloyl-[acp] methyl ester + NADPH + H+ <=> 3-Hydroxypimeloyl-[acp] methyl ester + NADP+ (R10120, EC 1.1.1.100). Catalysed by 3-oxoacyl-[acyl-carrier protein] reductase: BGI42_05035, BGI42_05265, BGI42_05310.
Step 8: 3-Hydroxypimeloyl-[acp] methyl ester => Enoylpimeloyl-[acp] methyl ester. 3-Hydroxypimeloyl-[acp] methyl ester <=> Enoylpimeloyl-[acp] methyl ester + H2O (R10121, EC 4.2.1.59). Catalysed by 3-hydroxyacyl-[acyl-carrier-protein] dehydratase: fabZ.
Step 9: Enoylpimeloyl-[acp] methyl ester => Pimeloyl-[acyl-carrier protein] methyl ester. Reaction R10122. No gene is listed for this step.
Step 10: Pimeloyl-[acyl-carrier protein] methyl ester => Pimeloyl-[acyl-carrier protein]. Reaction R09725. No gene is listed for this step.

## Reaction sequence 12 (genes listed for only part of it)
Step 1: Sulfur-carrier protein => Adenylyl-[sulfur-carrier protein]. Reaction R07459. No gene is listed for this step.
Step 2: Adenylyl-[sulfur-carrier protein] => Thiocarboxy-[sulfur-carrier protein]. [Enzyme]-S-sulfanylcysteine + Adenylyl-[sulfur-carrier protein] + Reduced acceptor <=> AMP + Thiocarboxy-[sulfur-carrier protein] + [Enzyme]-cysteine + Acceptor (R07461, EC 2.8.1.4). Catalysed by tRNA uracil 4-sulfurtransferase: BGI42_11045.
Step 3: New starting compound: L-Tyrosine => Iminoglycine. L-Tyrosine + S-Adenosyl-L-methionine + Reduced acceptor <=> Iminoglycine + 4-Cresol + 5'-Deoxyadenosine + L-Methionine + Acceptor (R10246, EC 4.1.99.19). Catalysed by 2-iminoacetate synthase: hydG (BGI42_08160).
Step 4: 1-Deoxy-D-xylulose 5-phosphate + Iminoglycine + Thiocarboxy-[sulfur-carrier protein] => 2-[(2R,5Z)-2-Carboxy-4-methylthiazol-5(2H)-ylidene]ethyl phosphate. Reaction R10247. No gene is listed for this step.
Step 5: 2-[(2R,5Z)-2-Carboxy-4-methylthiazol-5(2H)-ylidene]ethyl phosphate => 2-(2-Carboxy-4-methylthiazol-5-yl)ethyl phosphate. Reaction R09977. No gene is listed for this step.
Step 6: New starting compound: Aminoimidazole ribotide => 4-Amino-2-methyl-5-(phosphooxymethyl)pyrimidine. Aminoimidazole ribotide + S-Adenosyl-L-methionine <=> 4-Amino-2-methyl-5-(phosphooxymethyl)pyrimidine + 5'-Deoxyadenosine + L-Methionine + Formate + CO (R03472, EC 4.1.99.17). Catalysed by phosphomethylpyrimidine synthase: BGI42_15130.
Step 7: 4-Amino-2-methyl-5-(phosphooxymethyl)pyrimidine => 4-Amino-5-hydroxymethyl-2-methylpyrimidine diphosphate. ATP + 4-Amino-2-methyl-5-(phosphooxymethyl)pyrimidine <=> ADP + 4-Amino-5-hydroxymethyl-2-methylpyrimidine diphosphate (R04509, EC 2.7.4.7). Catalysed by hydroxymethylpyrimidine/phosphomethylpyrimidine kinase: thiD (BGI42_15135).
Step 8: 4-Amino-5-hydroxymethyl-2-methylpyrimidine diphosphate + 2-(2-Carboxy-4-methylthiazol-5-yl)ethyl phosphate => Thiamin monophosphate. 4-Amino-5-hydroxymethyl-2-methylpyrimidine diphosphate + 2-(2-Carboxy-4-methylthiazol-5-yl)ethyl phosphate <=> Thiamin monophosphate + Diphosphate + CO2 (R10712, EC 2.5.1.3). Catalysed by thiamine-phosphate pyrophosphorylase: BGI42_15120.
Step 9: Thiamin monophosphate => Thiamin diphosphate. Reaction R00617. No gene is listed for this step.

## Reaction sequence 13 (genes listed for only part of it)
Step 1: L-Valine <=> 3-Methyl-2-oxobutanoic acid. L-Valine + 2-Oxoglutarate <=> 3-Methyl-2-oxobutanoic acid + L-Glutamate (R01214, EC 2.6.1.42). Catalysed by branched-chain amino acid aminotransferase: BGI42_03785, BGI42_05040.
Step 2: 3-Methyl-2-oxobutanoic acid => 2-Dehydropantoate. Reaction R01226. No gene is listed for this step.
Step 3: 2-Dehydropantoate => (R)-Pantoate. (R)-Pantoate + NADP+ <=> 2-Dehydropantoate + NADPH + H+ (R02472, EC 1.1.1.169). Catalysed by 2-dehydropantoate 2-reductase: BGI42_05215.
Step 4: New starting compound: L-Aspartate => beta-Alanine. L-Aspartate <=> beta-Alanine + CO2 (R00489, EC 4.1.1.11). Catalysed by aspartate 1-decarboxylase: BGI42_07735.
Step 5: (R)-Pantoate + beta-Alanine => Pantothenate. ATP + (R)-Pantoate + beta-Alanine <=> AMP + Diphosphate + Pantothenate (R02473, EC 6.3.2.1). Catalysed by pantoate--beta-alanine ligase: BGI42_07740.

## Reaction sequence 14 (genes listed for only part of it)
Step 1: GTP => (8S)-3',8-Cyclo-7,8-dihydroguanosine 5'-triphosphate. GTP + S-Adenosyl-L-methionine + Reduced acceptor <=> (8S)-3',8-Cyclo-7,8-dihydroguanosine 5'-triphosphate + 5'-Deoxyadenosine + L-Methionine + Acceptor (R09394, EC 4.1.99.22). Catalysed by GTP 3',8-cyclase: moaA (BGI42_13925).
Step 2: (8S)-3',8-Cyclo-7,8-dihydroguanosine 5'-triphosphate => Precursor Z. (8S)-3',8-Cyclo-7,8-dihydroguanosine 5'-triphosphate + H2O <=> Precursor Z + Diphosphate (R11372, EC 4.6.1.17). Catalysed by cyclic pyranopterin monophosphate synthase: moaC (BGI42_13920).
Step 3: Precursor Z => Molybdopterin. Reaction R09395. No gene is listed for this step.
Step 4: Molybdopterin => Adenylated molybdopterin. ATP + Molybdopterin <=> Diphosphate + Adenylated molybdopterin (R09726, EC 2.7.7.75). Catalysed by molybdopterin adenylyltransferase: BGI42_13975.
Step 5: Adenylated molybdopterin => Molybdoenzyme molybdenum cofactor. Adenylated molybdopterin + Molybdate <=> Molybdoenzyme molybdenum cofactor + AMP + H2O (R09735, EC 2.10.1.1). Catalysed by molybdopterin molybdotransferase: BGI42_13900, BGI42_13960.

## Further reactions
* L-Glutamate => L-Glutamyl-tRNA(Glu). tRNA(Glu) + L-Glutamate + ATP <=> L-Glutamyl-tRNA(Glu) + Diphosphate + AMP (R05578, EC 6.1.1.17). Catalysed by glutamyl-tRNA synthetase: BGI42_09050.
* Nicotinate D-ribonucleotide => Deamino-NAD+. ATP + Nicotinate D-ribonucleotide <=> Diphosphate + Deamino-NAD+ (R03005, EC 2.7.7.18). Catalysed by nicotinate-nucleotide adenylyltransferase: BGI42_02740.
* Deamino-NAD+ => NAD+. ATP + Deamino-NAD+ + L-Glutamine + H2O <=> AMP + Diphosphate + NAD+ + L-Glutamate (R00257, EC 6.3.5.1). Catalysed by NAD+ synthase (glutamine-hydrolysing): BGI42_05045.
* D-Fructose 6-phosphate => D-Mannose 6-phosphate. D-Mannose 6-phosphate <=> D-Fructose 6-phosphate (R00772, EC 5.3.1.8). Catalysed by mannose-6-phosphate isomerase: BGI42_12315.
* Dihydropteroate => Dihydrofolate. ATP + Dihydropteroate + L-Glutamate <=> ADP + Orthophosphate + Dihydrofolate (R02237, EC 6.3.2.12, 6.3.2.17). Catalysed by dihydrofolate synthase / folylpolyglutamate synthase: BGI42_09775.
* Dihydrofolate <=> Tetrahydrofolate. Tetrahydrofolate + NAD+ <=> Dihydrofolate + NADH + H+ (R00936, EC 1.5.1.3). Catalysed by dihydrofolate reductase: BGI42_14040.
* Dihydrofolate <=> Tetrahydrofolate. Tetrahydrofolate + NADP+ <=> Dihydrofolate + NADPH + H+ (R00939, EC 1.5.1.3). Catalysed by dihydrofolate reductase: BGI42_14040.
* D-Glucose 1-phosphate => UDP-glucose. UTP + D-Glucose 1-phosphate <=> Diphosphate + UDP-glucose (R00289, EC 2.7.7.9). Catalysed by UTP--glucose-1-phosphate uridylyltransferase: galU (BGI42_12570), galU (BGI42_13825).
* UDP-glucose => UDP-glucuronate. UDP-glucose + H2O + 2 NAD+ <=> UDP-glucuronate + 2 NADH + 2 H+ (R00286, EC 1.1.1.22). Catalysed by UDPglucose 6-dehydrogenase: BGI42_13840.
* Thiamine => Thiamin diphosphate. ATP + Thiamine <=> AMP + Thiamin diphosphate (R00619, EC 2.7.6.2). Catalysed by thiamine pyrophosphokinase: BGI42_05600.
* Dethiobiotin => Biotin. Dethiobiotin + Sulfur donor + 2 S-Adenosyl-L-methionine + 2 e- + 2 H+ <=> Biotin + 2 L-Methionine + 2 5'-Deoxyadenosine (R01078, EC 2.8.1.6). Catalysed by biotin synthase: BGI42_01605.
* (2R)-O-Phospho-3-sulfolactate => (2R)-3-Sulfolactate. (2R)-O-Phospho-3-sulfolactate + H2O <=> (2R)-3-Sulfolactate + Orthophosphate (R05789, EC 3.1.3.71). Catalysed by 2-phosphosulfolactate phosphatase: BGI42_00330.
* L-Glutamate => gamma-L-Glutamyl-L-cysteine. ATP + L-Glutamate + L-Cysteine <=> ADP + Orthophosphate + gamma-L-Glutamyl-L-cysteine (R00894, EC 6.3.2.2). Catalysed by glutamate---cysteine ligase: BGI42_07065.
* Chorismate => 4-Amino-4-deoxychorismate. Chorismate + L-Glutamine <=> 4-Amino-4-deoxychorismate + L-Glutamate (R01716, EC 2.6.1.85). Catalysed by para-aminobenzoate synthetase component I: pabB (BGI42_02530).
* Phylloquinone => Phylloquinol. Phylloquinone + NADH + H+ <=> Phylloquinol + NAD+ (R03816, EC 1.6.5.2). Catalysed by NAD(P)H dehydrogenase (quinone): BGI42_11625.
* GTP => 7,8-Dihydroneopterin 3'-triphosphate. GTP + H2O <=> 7,8-Dihydroneopterin 3'-triphosphate + Formate (R00424, EC 3.5.4.16). Catalysed by GTP cyclohydrolase IA: folE (BGI42_08115).
* 7,8-Dihydroneopterin 3'-triphosphate => 6-Pyruvoyltetrahydropterin. 7,8-Dihydroneopterin 3'-triphosphate <=> 6-Pyruvoyltetrahydropterin + Triphosphate (R04286, EC 4.2.3.12). Catalysed by 6-pyruvoyltetrahydropterin/6-carboxytetrahydropterin synthase: queD (BGI42_08125).
* 4-Methyl-5-(2-phosphooxyethyl)thiazole + 4-Amino-5-hydroxymethyl-2-methylpyrimidine diphosphate => Thiamin monophosphate. 4-Amino-5-hydroxymethyl-2-methylpyrimidine diphosphate + 4-Methyl-5-(2-phosphooxyethyl)thiazole <=> Diphosphate + Thiamin monophosphate (R03223, EC 2.5.1.3). Catalysed by thiamine-phosphate pyrophosphorylase: BGI42_15120.
* Menaquinone => Menaquinol. Menaquinone + H+ + NADH <=> Menaquinol + NAD+ (R02964, EC 1.6.5.2). Catalysed by NAD(P)H dehydrogenase (quinone): BGI42_11625.
* NAD+ => NADP+. ATP + NAD+ <=> ADP + NADP+ (R00104, EC 2.7.1.23). Catalysed by NAD+ kinase: BGI42_09265.
* 6-Hydroxymethyl-7,8-dihydropterin diphosphate => N-[(7,8-Dihydropterin-6-yl)methyl]-4-(beta-D-ribofuranosyl)aniline 5'-phosphate. 6-Hydroxymethyl-7,8-dihydropterin diphosphate + 4-(beta-D-Ribofuranosyl)aniline 5'-phosphate <=> N-[(7,8-Dihydropterin-6-yl)methyl]-4-(beta-D-ribofuranosyl)aniline 5'-phosphate + Diphosphate (R10339, EC 2.5.1.105). Catalysed by 7,8-dihydropterin-6-yl-methyl-4-(beta-D-ribofuranosyl)aminobenzene 5'-phosphate synthase: BGI42_10650, BGI42_11685.
* Dihydrofolate <=> Folate. Dihydrofolate + NAD+ <=> Folate + NADH + H+ (R02235, EC 1.5.1.3). Catalysed by dihydrofolate reductase: BGI42_14040.
* Folate => Tetrahydrofolate. Tetrahydrofolate + 2 NAD+ <=> Folate + 2 NADH + 2 H+ (R00937, EC 1.5.1.3). Catalysed by dihydrofolate reductase: BGI42_14040.
* Tetrahydrofolate <=> THF-L-glutamate. ATP + Tetrahydrofolate + L-Glutamate <=> ADP + Orthophosphate + THF-L-glutamate (R00942, EC 6.3.2.17). Catalysed by dihydrofolate synthase / folylpolyglutamate synthase: BGI42_09775.
* Folate => Tetrahydrofolate. Tetrahydrofolate + 2 NADP+ <=> Folate + 2 NADPH + 2 H+ (R00940, EC 1.5.1.3). Catalysed by dihydrofolate reductase: BGI42_14040.
* Dihydrofolate <=> Folate. Dihydrofolate + NADP+ <=> Folate + NADPH + H+ (R02236, EC 1.5.1.3). Catalysed by dihydrofolate reductase: BGI42_14040.
* UDP-glucuronate <=> UDP-D-galacturonate (R01385, EC 5.1.3.6). Catalysed by UDP-glucuronate 4-epimerase: BGI42_13835.
* 4-Amino-5-hydroxymethyl-2-methylpyrimidine => 4-Amino-2-methyl-5-(phosphooxymethyl)pyrimidine. ATP + 4-Amino-5-hydroxymethyl-2-methylpyrimidine <=> ADP + 4-Amino-2-methyl-5-(phosphooxymethyl)pyrimidine (R03471, EC 2.7.1.49). Catalysed by hydroxymethylpyrimidine/phosphomethylpyrimidine kinase: thiD.
* 5-(2-Hydroxyethyl)-4-methylthiazole => 4-Methyl-5-(2-phosphooxyethyl)thiazole. ATP + 5-(2-Hydroxyethyl)-4-methylthiazole <=> ADP + 4-Methyl-5-(2-phosphooxyethyl)thiazole (R04448, EC 2.7.1.50). Catalysed by hydroxyethylthiazole kinase: BGI42_15125.
* Pyridoxal <=> Pyridoxal phosphate. ATP + Pyridoxal <=> ADP + Pyridoxal phosphate (R00174, EC 2.7.1.35). Catalysed by pyridoxine kinase: BGI42_12735.
* L-Methionine => S-Adenosyl-L-methionine. Orthophosphate + Diphosphate + S-Adenosyl-L-methionine <=> ATP + L-Methionine + H2O (R00177, EC 2.5.1.6). Catalysed by S-adenosylmethionine synthetase: BGI42_02345.
* Nicotinate => Nicotinate D-ribonucleotide. Nicotinate D-ribonucleotide + Diphosphate + ADP + Orthophosphate <=> Nicotinate + 5-Phospho-alpha-D-ribose 1-diphosphate + ATP + H2O + H+ (R01724, EC 6.3.4.21). Catalysed by nicotinate phosphoribosyltransferase: BGI42_10965.
* Cob(I)alamin => Cobamide coenzyme. ATP + Cob(I)alamin <=> Triphosphate + Cobamide coenzyme (R01492, EC 2.5.1.17). Catalysed by cob(I)alamin adenosyltransferase: BGI42_11205.
* Pyridoxine <=> Pyridoxine phosphate. ATP + Pyridoxine <=> ADP + Pyridoxine phosphate (R01909, EC 2.7.1.35). Catalysed by pyridoxine kinase: BGI42_12735.
* L-Cysteine => [Enzyme]-S-sulfanylcysteine. [Enzyme]-cysteine + L-Cysteine <=> [Enzyme]-S-sulfanylcysteine + L-Alanine (R07460, EC 2.8.1.7). Catalysed by cysteine desulfurase: BGI42_04145, nifS (BGI42_05325), BGI42_08505, BGI42_11050.
* 7,8-Dihydrobiopterin => Tetrahydrobiopterin. Tetrahydrobiopterin + NADP+ <=> 7,8-Dihydrobiopterin + NADPH + H+ (R11765, EC 1.5.1.3). Catalysed by dihydrofolate reductase: BGI42_14040.
* THF-polyglutamate <=> THF-polyglutamate. ATP + THF-polyglutamate(n) + L-Glutamate <=> ADP + Orthophosphate + THF-polyglutamate(n+1) (R04241, EC 6.3.2.17). Catalysed by dihydrofolate synthase / folylpolyglutamate synthase: BGI42_09775.

This pathway is Biosynthesis of cofactors - Clostridium taeniosporum.
KEGG pathway ctae01240
Class: Pathway map

## Modules complete in this genome
* Adenine ribonucleotide biosynthesis, IMP => ADP,ATP (M00049)
* De novo pyrimidine biosynthesis, glutamine (+ PRPP) => UMP (M00051)
* Pyrimidine ribonucleotide biosynthesis, UMP => UDP/UTP,CDP/CTP (M00052)
* C1-unit interconversion, prokaryotes (M00140)
* Coenzyme A biosynthesis, pantothenate => CoA (M00120)
* Cobalamin biosynthesis, cobyrinate a,c-diamide => cobalamin (M00122)
* Cobalamin biosynthesis, anaerobic, uroporphyrinogen III => sirohydrochlorin => cobyrinate a,c-diamide (M00924)
